Riboflavin metabolism in Terriglobus roseus DSM 18391
Subsystem of KBase model GCF_000265425.1, a genome-scale metabolic model of Terriglobus roseus DSM 18391. It holds 9 reactions and 8 genes.
The model file names no subsystems; reactions are grouped by the subsystem or pathway that their identifiers have in BiGG, VMH, KEGG or MetaCyc, so a group may be only a fragment of its pathway.

1. D-ribulose 5-phosphate formate-lyase (L-3,4-dihydroxybutan-2-one 4-phosphate-forming), EC 4.1.99.12
   D-Ribulose5-phosphate → Formate + H+ + 3-4-dihydroxy-2-butanone4-phosphate  (cytosol)
   Genes: TERRO_RS07450 and TERRO_RS11410 and TERRO_RS09640
   KEGG R07281

2. 5-amino-6-(D-ribitylamino)uracil butanedionetransferase, EC 2.5.1.78
   4--1-D-Ribitylamino-5-aminouracil + 3-4-dihydroxy-2-butanone4-phosphate → 2 H2O + Phosphate + H+ + 6-7-Dimethyl-8--1-D-ribityllumazine  (cytosol)
   KEGG R04457

3. 6,7-Dimethyl-8-(1-D-ribityl)lumazine:6,7-dimethyl-8-(1-D-ribityl)lumazine 2,3-butanediyltransferase, EC 2.5.1.9
   H+ + 2 6-7-Dimethyl-8--1-D-ribityllumazine → Riboflavin + 4--1-D-Ribitylamino-5-aminouracil  (cytosol)
   Genes: TERRO_RS16340
   KEGG R00066

4. ATP:riboflavin 5'-phosphotransferase, EC 2.7.1.26
   ATP + Riboflavin ⇌ ADP + FMN + H+  (cytosol)
   Genes: TERRO_RS22135 and TERRO_RS22070 and TERRO_RS18585
   KEGG R00549

5. ATP:FMN adenylyltransferase, EC 2.7.7.2
   ATP + FMN → PPi + FAD  (cytosol)
   Genes: TERRO_RS22135 and TERRO_RS22070 and TERRO_RS18585
   KEGG R00161

6. GTP 7,8-8,9-dihydrolase (diphosphate-forming), EC 3.5.4.25
   3 H2O + GTP → PPi + Formate + 3 H+ + 2,5-Diamino-6-(5'-phosphoribosylamino)-4-pyrimidineone  (cytosol)
   Genes: TERRO_RS07450 and TERRO_RS11410 and TERRO_RS09640
   KEGG R00425

7. 2,5-Diamino-6-hydroxy-4-(5-phosphoribosylamino)-pyrimidine 2-aminohydrolase, EC 3.5.4.26
   H2O + H+ + 2,5-Diamino-6-(5'-phosphoribosylamino)-4-pyrimidineone → NH3 + 5-Amino-6--5-phosphoribosylaminouracil  (cytosol)
   Genes: TERRO_RS16335
   KEGG R03459

8. 5-amino-6-(5-phosphoribitylamino)uracil:NADP+ 1'-oxidoreductase, EC 1.1.1.193
   NADP + 5-Amino-6--5-phosphoribitylaminouracil ⇌ NADPH + H+ + 5-Amino-6--5-phosphoribosylaminouracil  (cytosol)
   Genes: TERRO_RS16335
   KEGG R03458

9. pyrimidine phosphatase, EC 3.1.3.-, 3.1.3.104
   H2O + 5-Amino-6--5-phosphoribitylaminouracil → Phosphate + 4--1-D-Ribitylamino-5-aminouracil  (cytosol)
   KEGG R07280

Genes: TERRO_RS07450, TERRO_RS11410, TERRO_RS09640, TERRO_RS22135, TERRO_RS22070, TERRO_RS18585, TERRO_RS16340, TERRO_RS16335